De Novo Triacylglycerol Biosynthesis TG(16:1(9Z)/24:0/20:5(5Z,8Z,11Z,14Z,17Z)) (SMP0021297, PW022172)

Organism: Homo sapiens
Category: Metabolite Pathway / Metabolic

Reactions:
1. NADH + Dihydroxyacetone phosphate + Hydrogen Ion => NAD + Glycerol 3-phosphate; catalyst: Glycerol-3-phosphate dehydrogenase [NAD(+)], cytoplasmic (GPD1)
2. Palmitoleyl-CoA + Glycerol 3-phosphate => Coenzyme A + LPA(16:1(9Z)/0:0); catalyst: Glycerol-3-phosphate acyltransferase 1, mitochondrial (GPAM)
3. Tetracosanoyl-CoA + LPA(16:1(9Z)/0:0) => Coenzyme A + PA(16:1(9Z)/24:0); catalyst: 1-acyl-sn-glycerol-3-phosphate acyltransferase alpha (AGPAT1)
4. Water + PA(16:1(9Z)/24:0) => DG(16:1(9Z)/24:0/0:0) + Phosphate; catalyst: Phosphatidate phosphatase LPIN1 (LPIN1)
5. DG(16:1(9Z)/24:0/0:0) + Eicosapentaenoyl-CoA => Coenzyme A + TG(16:1(9Z)/24:0/20:5(5Z,8Z,11Z,14Z,17Z)); catalyst: Diacylglycerol O-acyltransferase 1 (DGAT1)

Linked pathways:
Glycolysis via Dihydroxyacetone phosphate

Proteins:
Glycerol-3-phosphate acyltransferase 1, mitochondrial (GPAM, Q9HCL2); Glycerol-3-phosphate dehydrogenase [NAD(+)], cytoplasmic (GPD1, P21695); 1-acyl-sn-glycerol-3-phosphate acyltransferase alpha (AGPAT1, Q99943); Diacylglycerol O-acyltransferase 1 (DGAT1, O75907); Phosphatidate phosphatase LPIN1 (LPIN1, Q14693)

Metabolites:
Coenzyme A; DG(16:1(9Z)/24:0/0:0); Dihydroxyacetone phosphate; Eicosapentaenoyl-CoA; Glycerol 3-phosphate; Hydrogen Ion; LPA(16:1(9Z)/0:0); NAD; NADH; PA(16:1(9Z)/24:0); Palmitoleyl-CoA; Phosphate; TG(16:1(9Z)/24:0/20:5(5Z,8Z,11Z,14Z,17Z)); Tetracosanoyl-CoA; Water

Description:
A triglyceride (TG, triacylglycerol, TAG, or triacylglyceride) is an ester derived from glycerol and three fatty acids. Triglycerides are the main constituents of body fat in humans and other animals, as well as vegetable fat. They are also present in the blood to enable the bidirectional transference of adipose fat and blood glucose from the liver, and are a major component of human skin oils. (Wikipedia) De novo biosynthesis of triglycerides is also known as the phosphatidic acid pathway, and it is mainly associated with the liver and adipose tissue. All membrane-localized enzymes are coloured dark green in the image. First, dihydroxyacetone phosphate (or glycerone phosphate) from glycolysis is used by the cytosolic enzyme glycerol-3-phosphate dehydrogenase [NAD(+)] to synthesize sn-glycerol 3-phosphate. Second, the mitochondrial outer membrane enzyme glycerol-3-phosphate acyltransferase esterifies an acyl-group to the sn-1 position of sn-glycerol 3-phosphate to form 1-acyl-sn-glycerol 3-phosphate (lysophosphatidic acid or LPA). The next three steps are localized to the endoplasmic reticulum membrane. The enzyme 1-acyl-sn-glycerol-3-phosphate acyltransferase converts LPA into phosphatidic acid (1,2-diacyl-sn-glycerol 3-phosphate) by esterifying an acyl-group to the sn-2 position of the glycerol backbone. Next, magnesium-dependent phosphatidate phosphatase catalyzes the conversion of phosphatidic acid into diacylglycerol. Last, the enzyme diacylglycerol O-acyltransferase synthesizes triacylglycerol from diacylglycerol and a fatty acyl-CoA.

References:
PMID 18238778, PMID 21873652, PMID 16214399, PMID 8944226, PMID 24549054, PMID 7772607, PMID 14702039, PMID 17974005